Fatty acid synthesis in Enterococcus faecalis 7330948 5
Subsystem of AGORA2 Enterococcus faecalis 7330948 5, a genome-scale metabolic model of Enterococcus faecalis 7330948 5, version 2.01. It holds 109 reactions and 6 genes.

1. 2-methylpropionyl-ACPmalonyl-[acyl-carrier-protein] C-acyltransferase (decarboxylating) (3OAS2M3), EC 2.3.1.41
   2-methylpropionyl-ACP,isobutyryl-ACP + H+ + Malonyl-[acyl-carrier protein] -> 4-methyl-3-oxo-pentanoyl-ACP + acyl carrier protein + CO2  (cytosol)
   Genes: QA3_RS10465 and (QA3_RS10440 or QA3_RS10690)

2. 4-methyl-3-oxo-pentanoyl-ACPNADP+ oxidoreductase (3OAR4M5), EC 1.1.1.100
   4-methyl-3-oxo-pentanoyl-ACP + H+ + NADPH <-> 4-methyl-3-hydroxy-pentanoyl-ACP + NADP+  (cytosol)
   Genes: QA3_RS10445

3. 3-methylbutanoyl-ACPmalonyl-[acyl-carrier-protein] C-acyltransferase (decarboxylating) (3OAS3M4), EC 2.3.1.41
   3-methylbutanoyl-ACP,isovaleryl-ACP + H+ + Malonyl-[acyl-carrier protein] -> 5-methyl-3-oxo-hexanoyl-ACP + acyl carrier protein + CO2  (cytosol)
   Genes: QA3_RS10465 and (QA3_RS10440 or QA3_RS10690)

4. 5-methyl-3-oxo-hexanoyl-ACPNADP+ oxidoreductase (3OAR5M6), EC 1.1.1.100
   5-methyl-3-oxo-hexanoyl-ACP + H+ + NADPH <-> 5-methyl-3-hydroxy-hexanoyl-ACP + NADP+  (cytosol)
   Genes: QA3_RS10445

5. 5-methyl-3-hydroxy-hexanoyl-ACP hydro-lyase (3HAD5M6), EC 4.2.1.59
   5-methyl-3-hydroxy-hexanoyl-ACP -> 5-methyl-trans-hex-2-enoyl-ACP + H2O  (cytosol)

6. 5-methyl-trans-hex-2-enoyl-ACPNAD+ oxidoreductase (A-specific) (EAR5M6x), EC 1.3.1.9
   5-methyl-trans-hex-2-enoyl-ACP + H+ + NADH -> 5-methyl-hexanoyl-ACP + NAD+  (cytosol)
   Genes: QA3_RS10685

7. 5-methyl-hexanoyl-ACPmalonyl-[acyl-carrier-protein] C-acyltransferase (decarboxylating) (3OAS5M6), EC 2.3.1.41
   5-methyl-hexanoyl-ACP + H+ + Malonyl-[acyl-carrier protein] -> 7-methyl-3-oxo-octanoyl-ACP + acyl carrier protein + CO2  (cytosol)
   Genes: (QA3_RS10690 or QA3_RS10440) and QA3_RS10465

8. 7-methyl-3-oxo-octanoyl-ACPNADP+ oxidoreductase (3OAR7M8), EC 1.1.1.100
   7-methyl-3-oxo-octanoyl-ACP + H+ + NADPH <-> 7-methyl-3-hydroxy-octanoyl-ACP + NADP+  (cytosol)
   Genes: QA3_RS10445

9. 7-methyl-3-hydroxy-octanoyl-ACP hydro-lyase (3HAD7M8), EC 4.2.1.59
   7-methyl-3-hydroxy-octanoyl-ACP -> 7-methyl-trans-oct-2-enoyl-ACP + H2O  (cytosol)

10. 7-methyl-trans-oct-2-enoyl-ACPNAD+ oxidoreductase (A-specific) (EAR7M8x), EC 1.3.1.9
   7-methyl-trans-oct-2-enoyl-ACP + H+ + NADH -> 7-methyl-octanoyl-ACP + NAD+  (cytosol)
   Genes: QA3_RS10685

11. 7-methyl-octanoyl-ACPmalonyl-[acyl-carrier-protein] C-acyltransferase (decarboxylating) (3OAS7M8), EC 2.3.1.41
   7-methyl-octanoyl-ACP + H+ + Malonyl-[acyl-carrier protein] -> 9-methyl-3-oxo-decanoyl-ACP + acyl carrier protein + CO2  (cytosol)
   Genes: (QA3_RS10440 or QA3_RS10690) and QA3_RS10465

12. 9-methyl-3-oxo-decanoyl-ACPNADP+ oxidoreductase (3OAR9M10), EC 1.1.1.100
   9-methyl-3-oxo-decanoyl-ACP + H+ + NADPH <-> 9-methyl-3-hydroxy-decanoyl-ACP + NADP+  (cytosol)
   Genes: QA3_RS10445

13. 9-methyl-3-hydroxy-decanoyl-ACP hydro-lyase (3HAD9M10), EC 4.2.1.59
   9-methyl-3-hydroxy-decanoyl-ACP -> 9-methyl-trans-dec-2-enoyl-ACP + H2O  (cytosol)

14. 9-methyl-trans-dec-2-enoyl-ACPNAD+ oxidoreductase (A-specific) (EAR9M10x), EC 1.3.1.9
   9-methyl-trans-dec-2-enoyl-ACP + H+ + NADH -> 9-methyl-decanoyl-ACP + NAD+  (cytosol)
   Genes: QA3_RS10685

15. 9-methyl-decanoyl-ACPmalonyl-[acyl-carrier-protein] C-acyltransferase (decarboxylating) (3OAS9M10), EC 2.3.1.41
   9-methyl-decanoyl-ACP + H+ + Malonyl-[acyl-carrier protein] -> 11-methyl-3-oxo-dodecanoyl-ACP + acyl carrier protein + CO2  (cytosol)
   Genes: QA3_RS10465 and (QA3_RS10690 or QA3_RS10440)

16. 11-methyl-3-oxo-dodecanoyl-ACPNADP+ oxidoreductase (3OAR11M12), EC 1.1.1.100
   11-methyl-3-oxo-dodecanoyl-ACP + H+ + NADPH <-> 11-methyl-3-hydroxy-dodecanoyl-ACP + NADP+  (cytosol)
   Genes: QA3_RS10445

17. 11-methyl-3-hydroxy-dodecanoyl-ACP hydro-lyase (3HAD11M12), EC 4.2.1.59
   11-methyl-3-hydroxy-dodecanoyl-ACP -> 11-methyl-trans-dodec-2-enoyl-ACP + H2O  (cytosol)

18. 11-methyl-trans-dodec-2-enoyl-ACPNAD+ oxidoreductase (A-specific) (EAR11M12x), EC 1.3.1.9
   11-methyl-trans-dodec-2-enoyl-ACP + H+ + NADH -> 11-methyl-dodecanoyl-ACP + NAD+  (cytosol)
   Genes: QA3_RS10685

19. 11-methyl-dodecanoyl-ACPmalonyl-[acyl-carrier-protein] C-acyltransferase (decarboxylating) (3OAS11M12), EC 2.3.1.41
   11-methyl-dodecanoyl-ACP + H+ + Malonyl-[acyl-carrier protein] -> 13-methyl-3-oxo-tetra-decanoyl-ACP + acyl carrier protein + CO2  (cytosol)
   Genes: (QA3_RS10690 or QA3_RS10440) and QA3_RS10465

20. 13-methyl-3-oxo-tetra-decanoyl-ACPNADP+ oxidoreductase (3OAR13M14), EC 1.1.1.100
   13-methyl-3-oxo-tetra-decanoyl-ACP + H+ + NADPH <-> 13-methyl-3-hydroxy-tetra-decanoyl-ACP + NADP+  (cytosol)
   Genes: QA3_RS10445

21. 13-methyl-3-hydroxy-tetra-decanoyl-ACP hydro-lyase (3HAD13M14), EC 4.2.1.59
   13-methyl-3-hydroxy-tetra-decanoyl-ACP -> 13-methyl-trans-tetra-dec-2-enoyl-ACP + H2O  (cytosol)

22. 13-methyl-trans-tetra-dec-2-enoyl-ACPNAD+ oxidoreductase (A-specific) (EAR13M14x), EC 1.3.1.9
   13-methyl-trans-tetra-dec-2-enoyl-ACP + H+ + NADH -> 13-methyl-tetra-decanoyl-ACP + NAD+  (cytosol)
   Genes: QA3_RS10685

23. 13-methyl-tetra-decanoyl-ACPmalonyl-[acyl-carrier-protein] C-acyltransferase (decarboxylating) (3OAS13M14), EC 2.3.1.41
   13-methyl-tetra-decanoyl-ACP + H+ + Malonyl-[acyl-carrier protein] -> 15-methyl-3-oxo-hexa-decanoyl-ACP + acyl carrier protein + CO2  (cytosol)
   Genes: (QA3_RS10440 or QA3_RS10690) and QA3_RS10465

24. 15-methyl-3-oxo-hexa-decanoyl-ACPNADP+ oxidoreductase (3OAR15M16), EC 1.1.1.100
   15-methyl-3-oxo-hexa-decanoyl-ACP + H+ + NADPH <-> 15-methyl-3-hydroxy-hexa-decanoyl-ACP + NADP+  (cytosol)
   Genes: QA3_RS10445

25. 15-methyl-3-hydroxy-hexa-decanoyl-ACP hydro-lyase (3HAD15M16), EC 4.2.1.59
   15-methyl-3-hydroxy-hexa-decanoyl-ACP -> 15-methyl-trans-hexa-dec-2-enoyl-ACP + H2O  (cytosol)

26. 15-methyl-trans-hexa-dec-2-enoyl-ACPNAD+ oxidoreductase (A-specific) (EAR15M16x), EC 1.3.1.9
   15-methyl-trans-hexa-dec-2-enoyl-ACP + H+ + NADH -> 15-methyl-hexa-decanoyl-ACP + NAD+  (cytosol)
   Genes: QA3_RS10685

27. 4-methyl-3-oxo-hexanoyl-ACPmalonyl-[acyl-carrier-protein] C-acyltransferase (decarboxylating) (3OAS4M3O6), EC 2.3.1.41
   2-methylbutanoyl-ACP,2-methylbutyryl-ACP + H+ + Malonyl-[acyl-carrier protein] -> 4-methyl-3-oxo-hexanoyl-ACP + acyl carrier protein + CO2  (cytosol)
   Genes: QA3_RS10465 and (QA3_RS10690 or QA3_RS10440)

28. 4-methyl-3-oxo-hexanoyl-ACPNADP+ oxidoreductase (3OAR4M6), EC 1.1.1.100
   4-methyl-3-oxo-hexanoyl-ACP + H+ + NADPH <-> 4-methyl-3-hydroxy-hexanoyl-ACP + NADP+  (cytosol)
   Genes: QA3_RS10445

29. 4-methyl-3-hydroxy-hexanoyl-ACP hydro-lyase (3HAD4M6), EC 4.2.1.59
   4-methyl-3-hydroxy-hexanoyl-ACP -> 4-methyl-trans-hex-2-enoyl-ACP + H2O  (cytosol)

30. 4-methyl-trans-hex-2-enoyl-ACPNAD+ oxidoreductase (A-specific) (EAR4M6x), EC 1.3.1.9
   4-methyl-trans-hex-2-enoyl-ACP + H+ + NADH -> 4-methyl-hexanoyl-ACP + NAD+  (cytosol)
   Genes: QA3_RS10685

31. 4-methyl-hexanoyl-ACPmalonyl-[acyl-carrier-protein] C-acyltransferase (decarboxylating) (3OAS4M6), EC 2.3.1.41
   4-methyl-hexanoyl-ACP + H+ + Malonyl-[acyl-carrier protein] -> 6-methyl-3-oxo-octanoyl-ACP + acyl carrier protein + CO2  (cytosol)
   Genes: QA3_RS10465 and (QA3_RS10690 or QA3_RS10440)

32. 6-methyl-3-oxo-octanoyl-ACPNADP+ oxidoreductase (3OAR6M8), EC 1.1.1.100
   6-methyl-3-oxo-octanoyl-ACP + H+ + NADPH <-> 6-methyl-3-hydroxy-octanoyl-ACP + NADP+  (cytosol)
   Genes: QA3_RS10445

33. 6-methyl-3-hydroxy-octanoyl-ACP hydro-lyase (3HAD6M8), EC 4.2.1.59
   6-methyl-3-hydroxy-octanoyl-ACP -> 6-methyl-trans-oct-2-enoyl-ACP + H2O  (cytosol)

34. 6-methyl-trans-oct-2-enoyl-ACPNAD+ oxidoreductase (A-specific) (EAR6M8x), EC 1.3.1.9
   6-methyl-trans-oct-2-enoyl-ACP + H+ + NADH -> 6-methyl-octanoyl-ACP + NAD+  (cytosol)
   Genes: QA3_RS10685

35. 6-methyl-octanoyl-ACPmalonyl-[acyl-carrier-protein] C-acyltransferase (decarboxylating) (3OAS6M8), EC 2.3.1.41
   6-methyl-octanoyl-ACP + H+ + Malonyl-[acyl-carrier protein] -> 8-methyl-3-oxo-decanoyl-ACP + acyl carrier protein + CO2  (cytosol)
   Genes: (QA3_RS10690 or QA3_RS10440) and QA3_RS10465

36. 8-methyl-3-oxo-decanoyl-ACPNADP+ oxidoreductase (3OAR8M10), EC 1.1.1.100
   8-methyl-3-oxo-decanoyl-ACP + H+ + NADPH <-> 8-methyl-3-hydroxy-decanoyl-ACP + NADP+  (cytosol)
   Genes: QA3_RS10445

37. 8-methyl-3-hydroxy-decanoyl-ACP hydro-lyase (3HAD8M10), EC 4.2.1.59
   8-methyl-3-hydroxy-decanoyl-ACP -> 8-methyl-trans-dec-2-enoyl-ACP + H2O  (cytosol)

38. 8-methyl-trans-dec-2-enoyl-ACPNAD+ oxidoreductase (A-specific) (EAR8M10x), EC 1.3.1.9
   8-methyl-trans-dec-2-enoyl-ACP + H+ + NADH -> 8-methyl-decanoyl-ACP + NAD+  (cytosol)
   Genes: QA3_RS10685

39. 8-methyl-decanoyl-ACPmalonyl-[acyl-carrier-protein] C-acyltransferase (decarboxylating) (3OAS8M10), EC 2.3.1.41
   8-methyl-decanoyl-ACP + H+ + Malonyl-[acyl-carrier protein] -> 10-methyl-3-oxo-dodecanoyl-ACP + acyl carrier protein + CO2  (cytosol)
   Genes: (QA3_RS10690 or QA3_RS10440) and QA3_RS10465

40. 10-methyl-3-oxo-dodecanoyl-ACPNADP+ oxidoreductase (3OAR10M12), EC 1.1.1.100
   10-methyl-3-oxo-dodecanoyl-ACP + H+ + NADPH <-> 10-methyl-3-hydroxy-dodecanoyl-ACP + NADP+  (cytosol)
   Genes: QA3_RS10445

41. 10-methyl-3-hydroxy-dodecanoyl-ACP hydro-lyase (3HAD10M12), EC 4.2.1.59
   10-methyl-3-hydroxy-dodecanoyl-ACP -> 10-methyl-trans-dodec-2-enoyl-ACP + H2O  (cytosol)

42. 10-methyl-trans-dodec-2-enoyl-ACPNAD+ oxidoreductase (A-specific) (EAR10M12x), EC 1.3.1.9
   10-methyl-trans-dodec-2-enoyl-ACP + H+ + NADH -> 10-methyl-dodecanoyl-ACP + NAD+  (cytosol)
   Genes: QA3_RS10685

43. 10-methyl-dodecanoyl-ACPmalonyl-[acyl-carrier-protein] C-acyltransferase (decarboxylating) (3OAS10M12), EC 2.3.1.41
   10-methyl-dodecanoyl-ACP + H+ + Malonyl-[acyl-carrier protein] -> 12-methyl-3-oxo-tetra-decanoyl-ACP + acyl carrier protein + CO2  (cytosol)
   Genes: (QA3_RS10440 or QA3_RS10690) and QA3_RS10465

44. 12-methyl-3-oxo-tetra-decanoyl-ACPNADP+ oxidoreductase (3OAR12M14), EC 1.1.1.100
   12-methyl-3-oxo-tetra-decanoyl-ACP + H+ + NADPH <-> 12-methyl-3-hydroxy-tetra-decanoyl-ACP + NADP+  (cytosol)
   Genes: QA3_RS10445

45. 12-methyl-3-hydroxy-tetra-decanoyl-ACP hydro-lyase (3HAD12M14), EC 4.2.1.59
   12-methyl-3-hydroxy-tetra-decanoyl-ACP -> 12-methyl-trans-tetra-dec-2-enoyl-ACP + H2O  (cytosol)

46. 12-methyl-trans-tetra-dec-2-enoyl-ACPNAD+ oxidoreductase (A-specific) (EAR12M14x), EC 1.3.1.9
   12-methyl-trans-tetra-dec-2-enoyl-ACP + H+ + NADH -> 12-methyl-tetra-decanoyl-ACP + NAD+  (cytosol)
   Genes: QA3_RS10685

47. 12-methyl-tetra-decanoyl-ACPmalonyl-[acyl-carrier-protein] C-acyltransferase (decarboxylating) (3OAS12M14), EC 2.3.1.41
   12-methyl-tetra-decanoyl-ACP + H+ + Malonyl-[acyl-carrier protein] -> 14-methyl-3-oxo-hexa-decanoyl-ACP + acyl carrier protein + CO2  (cytosol)
   Genes: QA3_RS10465 and (QA3_RS10440 or QA3_RS10690)

48. 14-methyl-3-oxo-hexa-decanoyl-ACPNADP+ oxidoreductase (3OAR14M16), EC 1.1.1.100
   14-methyl-3-oxo-hexa-decanoyl-ACP + H+ + NADPH <-> 14-methyl-3-hydroxy-hexa-decanoyl-ACP + NADP+  (cytosol)
   Genes: QA3_RS10445

49. 14-methyl-3-hydroxy-hexa-decanoyl-ACP hydro-lyase (3HAD14M16), EC 4.2.1.59
   14-methyl-3-hydroxy-hexa-decanoyl-ACP -> 14-methyl-trans-hexa-dec-2-enoyl-ACP + H2O  (cytosol)

50. 14-methyl-trans-hexa-dec-2-enoyl-ACPNAD+ oxidoreductase (A-specific) (EAR14M16x), EC 1.3.1.9
   14-methyl-trans-hexa-dec-2-enoyl-ACP + H+ + NADH -> 14-methyl-hexa-decanoyl-ACP + NAD+  (cytosol)
   Genes: QA3_RS10685

51. 10-methyl-trans-undec-2-enoyl-ACPNAD+ oxidoreductase (A-specific) (EAR10M11x), EC 1.3.1.9
   10-methyl-trans-undec-2-enoyl-ACP + H+ + NADH -> 10-methyl-undecanoyl-ACP + NAD+  (cytosol)
   Genes: QA3_RS10685

52. 10-methyl-undecanoyl-ACPmalonyl-[acyl-carrier-protein] C-acyltransferase (decarboxylating) (3OAS10M11), EC 2.3.1.41
   10-methyl-undecanoyl-ACP + H+ + Malonyl-[acyl-carrier protein] -> 12-methyl-3-oxo-tridecanoyl-ACP + acyl carrier protein + CO2  (cytosol)
   Genes: QA3_RS10465 and (QA3_RS10440 or QA3_RS10690)

53. 12-methyl-3-oxo-tridecanoyl-ACPNADP+ oxidoreductase (3OAR12M13), EC 1.1.1.100
   12-methyl-3-oxo-tridecanoyl-ACP + H+ + NADPH <-> 12-methyl-3-hydroxy-tridecanoyl-ACP + NADP+  (cytosol)
   Genes: QA3_RS10445

54. 12-methyl-trans-tridec-2-enoyl-ACPNAD+ oxidoreductase (A-specific) (EAR12M13x), EC 1.3.1.9
   12-methyl-trans-tridec-2-enoyl-ACP + H+ + NADH -> 12-methyl-tridecanoyl-ACP + NAD+  (cytosol)
   Genes: QA3_RS10685

55. 12-methyl-tridecanoyl-ACPmalonyl-[acyl-carrier-protein] C-acyltransferase (decarboxylating) (3OAS12M13), EC 2.3.1.41
   12-methyl-tridecanoyl-ACP + H+ + Malonyl-[acyl-carrier protein] -> 14-methyl-3-oxo-pentadecanoyl-ACP + acyl carrier protein + CO2  (cytosol)
   Genes: QA3_RS10465 and (QA3_RS10440 or QA3_RS10690)

56. 14-methyl-3-oxo-pentadecanoyl-ACPNADP+ oxidoreductase (3OAR14M15), EC 1.1.1.100
   14-methyl-3-oxo-pentadecanoyl-ACP + H+ + NADPH <-> 14-methyl-3-hydroxy-pentadecanoyl-ACP + NADP+  (cytosol)
   Genes: QA3_RS10445

57. 14-methyl-trans-pentadec-2-enoyl-ACPNAD+ oxidoreductase (A-specific) (EAR14M15x), EC 1.3.1.9
   14-methyl-trans-pentadec-2-enoyl-ACP + H+ + NADH -> 14-methyl-pentadecanoyl-ACP + NAD+  (cytosol)
   Genes: QA3_RS10685

58. 4-methyl-trans-pent-2-enoyl-ACPNAD+ oxidoreductase (A-specific) (EAR4M5x), EC 1.3.1.9
   4-methyl-trans-pent-2-enoyl-ACP + H+ + NADH -> 4-methyl-pentanoyl-ACP + NAD+  (cytosol)
   Genes: QA3_RS10685

59. 4-methyl-pentanoyl-ACPmalonyl-[acyl-carrier-protein] C-acyltransferase (decarboxylating) (3OAS4M5), EC 2.3.1.41
   4-methyl-pentanoyl-ACP + H+ + Malonyl-[acyl-carrier protein] -> 6-methyl-3-oxo-heptanoyl-ACP + acyl carrier protein + CO2  (cytosol)
   Genes: (QA3_RS10690 or QA3_RS10440) and QA3_RS10465

60. 6-methyl-3-oxo-heptanoyl-ACPNADP+ oxidoreductase (3OAR6M7), EC 1.1.1.100
   6-methyl-3-oxo-heptanoyl-ACP + H+ + NADPH <-> 6-methyl-3-hydroxy-heptanoyl-ACP + NADP+  (cytosol)
   Genes: QA3_RS10445

61. 6-methyl-trans-hept-2-enoyl-ACPNAD+ oxidoreductase (A-specific) (EAR6M7x), EC 1.3.1.9
   6-methyl-trans-hept-2-enoyl-ACP + H+ + NADH -> 6-methyl-heptanoyl-ACP + NAD+  (cytosol)
   Genes: QA3_RS10685

62. 6-methyl-heptanoyl-ACPmalonyl-[acyl-carrier-protein] C-acyltransferase (decarboxylating) (3OAS6M7), EC 2.3.1.41
   6-methyl-heptanoyl-ACP + H+ + Malonyl-[acyl-carrier protein] -> 8-methyl-3-oxo-nonanoyl-ACP + acyl carrier protein + CO2  (cytosol)
   Genes: (QA3_RS10440 or QA3_RS10690) and QA3_RS10465

63. 8-methyl-3-oxo-nonanoyl-ACPNADP+ oxidoreductase (3OAR8M9), EC 1.1.1.100
   8-methyl-3-oxo-nonanoyl-ACP + H+ + NADPH <-> 8-methyl-3-hydroxy-nonanoyl-ACP + NADP+  (cytosol)
   Genes: QA3_RS10445

64. 8-methyl-trans-non-2-enoyl-ACPNAD+ oxidoreductase (A-specific) (EAR8M9x), EC 1.3.1.9
   8-methyl-trans-non-2-enoyl-ACP + H+ + NADH -> 8-methyl-nonanoyl-ACP + NAD+  (cytosol)
   Genes: QA3_RS10685

65. 8-methyl-nonanoyl-ACPmalonyl-[acyl-carrier-protein] C-acyltransferase (decarboxylating) (3OAS8M9), EC 2.3.1.41
   8-methyl-nonanoyl-ACP + H+ + Malonyl-[acyl-carrier protein] -> 10-methyl-3-oxo-undecanoyl-ACP + acyl carrier protein + CO2  (cytosol)
   Genes: (QA3_RS10440 or QA3_RS10690) and QA3_RS10465

66. 10-methyl-3-oxo-undecanoyl-ACPNADP+ oxidoreductase (3OAR10M11), EC 1.1.1.100
   10-methyl-3-oxo-undecanoyl-ACP + H+ + NADPH <-> 10-methyl-3-hydroxy-undecanoyl-ACP + NADP+  (cytosol)
   Genes: QA3_RS10445

67. Fatty-Acid- Coenzyme A Ligase (Tetradecanoate) (FACOAL140i), EC 6.2.1.3
   ATP + CoA + tetradecanoate (n-C14:0) -> AMP + Diphosphate + Tetradecanoyl-CoA (n-C14:0CoA)  (cytosol)
   Genes: QA3_RS11225

68. C160 Fatty Acid Activation (FACOAL160i), EC 6.2.1.3
   ATP + CoA + Hexadecanoate (n-C16:0) -> AMP + Palmitoyl-CoA (n-C16:0CoA) + Diphosphate  (cytosol)
   Genes: QA3_RS11225

69. Fatty-Acid- Coenzyme A Ligase (Hexadecenoate) (FACOAL161)
   ATP + CoA + Hexadecenoate (n-C16:1) <-> AMP + Hexadecenoyl-CoA (n-C16:1CoA) + Diphosphate  (cytosol)
   Genes: QA3_RS11225

70. C180 Fatty Acid Activation (FACOAL180i), EC 6.2.1.3
   ATP + CoA + octadecanoate (n-C18:0) -> AMP + Diphosphate + Stearoyl-CoA (n-C18:0CoA)  (cytosol)
   Genes: QA3_RS11225

71. C181 Fatty Acid Activation (FACOAL181i), EC 6.2.1.3
   ATP + CoA + octadecenoate (n-C18:1) -> AMP + Octadecenoyl-CoA (n-C18:1CoA) + Diphosphate  (cytosol)
   Genes: QA3_RS11225

72. fatty-acid--CoA ligase (ANTEISO15) (FACOALAI15), EC 6.2.1.3
   ATP + CoA + Fatty acid (Anteiso-C15:0) <-> fa4coa,Anteiso-C15:0 CoA Anteisopentadecanoyl-CoA + AMP + Diphosphate  (cytosol)
   Genes: QA3_RS11225

73. fatty-acid--CoA ligase (ANTEISO17) (FACOALAI17), EC 6.2.1.3
   ATP + CoA + Fatty acid (Anteiso-C17:0) <-> fa12coa,Anteiso-C17:0 CoA Anteisoheptadecanoyl-CoA + AMP + Diphosphate  (cytosol)
   Genes: QA3_RS11225

74. fatty-acid--CoA ligase (ISO14) (FACOALI14), EC 6.2.1.3
   ATP + CoA + Fatty acid (Iso-C14:0) <-> AMP + fa1coa,Iso-C14:0 CoA Isotetradecanoyl-CoA + Diphosphate  (cytosol)
   Genes: QA3_RS11225

75. fatty-acid--CoA ligase (ISO15) (FACOALI15), EC 6.2.1.3
   ATP + CoA + Fatty acid (Iso-C15:0) <-> AMP + fa3coa,Iso-C15:0 CoA Isopentadecanoyl-CoA + Diphosphate  (cytosol)
   Genes: QA3_RS11225

76. fatty-acid--CoA ligase (ISO16) (FACOALI16), EC 6.2.1.3
   ATP + CoA + Fatty acid (iso-C16:0) <-> AMP + fa6coa,Iso-C16:0 CoA Isohexadecanoyl-CoA + Diphosphate  (cytosol)
   Genes: QA3_RS11225

77. fatty-acid--CoA ligase (ISO17) (FACOALI17), EC 6.2.1.3
   ATP + CoA + Fatty acid (Iso-C17:0) <-> AMP + fa11coa, Iso-C17:0 CoA Isoheptadecanoyl-CoA + Diphosphate  (cytosol)
   Genes: QA3_RS11225

78. beta-ketoacyl-ACP synthase (KAS14), EC 2.3.1.41
   Acetyl-ACP + H+ + Malonyl-[acyl-carrier protein] -> acyl carrier protein + Acetoacetyl-ACP + CO2  (cytosol)
   Genes: QA3_RS10465 and (QA3_RS10690 or QA3_RS10440)

79. 3-oxoacyl-[acyl-carrier-protein] reductase (n-C4:0) (3OAR40), EC 1.1.1.100
   Acetoacetyl-ACP + H+ + NADPH <-> (3R)-3-Hydroxyacyl-[acyl-carrier protein] + NADP+  (cytosol)
   Genes: QA3_RS10445

80. 3-hydroxyacyl-[acyl-carrier-protein] dehydratase (n-C4:0) (3HAD40), EC 4.2.1.59
   (3R)-3-Hydroxyacyl-[acyl-carrier protein] -> But-2-enoyl-[acyl-carrier protein] + H2O  (cytosol)

81. enoyl-[acyl-carrier-protein] reductase (NADH) (n-C4:0) (EAR40x), EC 1.3.1.9
   But-2-enoyl-[acyl-carrier protein] + H+ + NADH -> Butyryl-ACP (n-C4:0ACP) + NAD+  (cytosol)
   Genes: QA3_RS10685

82. 3-oxoacyl-[acyl-carrier-protein] synthase (n-C6:0) (3OAS60), EC 2.3.1.41
   Butyryl-ACP (n-C4:0ACP) + H+ + Malonyl-[acyl-carrier protein] -> 3-Oxohexanoyl-[acyl-carrier protein] + acyl carrier protein + CO2  (cytosol)
   Genes: QA3_RS10465 and (QA3_RS10440 or QA3_RS10690)

83. 3-oxoacyl-[acyl-carrier-protein] reductase (n-C6:0) (3OAR60), EC 1.1.1.100
   3-Oxohexanoyl-[acyl-carrier protein] + H+ + NADPH <-> (R)-3-Hydroxyhexanoyl-[acyl-carrier protein] + NADP+  (cytosol)
   Genes: QA3_RS10445

84. 3-hydroxyacyl-[acyl-carrier-protein] dehydratase (n-C6:0) (3HAD60), EC 4.2.1.59
   (R)-3-Hydroxyhexanoyl-[acyl-carrier protein] -> H2O + trans-Hex-2-enoyl-[acyl-carrier protein]  (cytosol)

85. enoyl-[acyl-carrier-protein] reductase (NADH) (n-C6:0) (EAR60x), EC 1.3.1.9
   H+ + NADH + trans-Hex-2-enoyl-[acyl-carrier protein] -> Hexanoyl-ACP (n-C6:0ACP) + NAD+  (cytosol)
   Genes: QA3_RS10685

86. 3-oxoacyl-[acyl-carrier-protein] synthase (n-C8:0) (3OAS80), EC 2.3.1.41
   H+ + Hexanoyl-ACP (n-C6:0ACP) + Malonyl-[acyl-carrier protein] -> 3-Oxooctanoyl-[acyl-carrier protein] + acyl carrier protein + CO2  (cytosol)
   Genes: (QA3_RS10690 or QA3_RS10440) and QA3_RS10465

87. 3-oxoacyl-[acyl-carrier-protein] reductase (n-C8:0) (3OAR80), EC 1.1.1.100
   3-Oxooctanoyl-[acyl-carrier protein] + H+ + NADPH <-> (R)-3-Hydroxyoctanoyl-[acyl-carrier protein] + NADP+  (cytosol)
   Genes: QA3_RS10445

88. 3-hydroxyacyl-[acyl-carrier-protein] dehydratase (n-C8:0) (3HAD80), EC 4.2.1.59
   (R)-3-Hydroxyoctanoyl-[acyl-carrier protein] -> H2O + trans-Oct-2-enoyl-[acyl-carrier protein]  (cytosol)

89. enoyl-[acyl-carrier-protein] reductase (NADH) (n-C8:0) (EAR80x), EC 1.3.1.9
   H+ + NADH + trans-Oct-2-enoyl-[acyl-carrier protein] -> NAD+ + Octanoyl-ACP (n-C8:0ACP)  (cytosol)
   Genes: QA3_RS10685

90. 3-oxoacyl-[acyl-carrier-protein] synthase (n-C10:0) (3OAS100), EC 2.3.1.41
   H+ + Malonyl-[acyl-carrier protein] + Octanoyl-ACP (n-C8:0ACP) -> 3-Oxodecanoyl-[acyl-carrier protein] + acyl carrier protein + CO2  (cytosol)
   Genes: (QA3_RS10690 or QA3_RS10440) and QA3_RS10465

91. 3-oxoacyl-[acyl-carrier-protein] reductase (n-C10:0) (3OAR100), EC 1.1.1.100
   3-Oxodecanoyl-[acyl-carrier protein] + H+ + NADPH <-> (R)-3-Hydroxydecanoyl-[acyl-carrier protein] + NADP+  (cytosol)
   Genes: QA3_RS10445

92. 3-hydroxyacyl-[acyl-carrier-protein] dehydratase (n-C10:0) (3HAD100), EC 4.2.1.59
   (R)-3-Hydroxydecanoyl-[acyl-carrier protein] -> H2O + trans-Dec-2-enoyl-[acyl-carrier protein]  (cytosol)

93. enoyl-[acyl-carrier-protein] reductase (NADH) (n-C10:0) (EAR100x), EC 1.3.1.9
   H+ + NADH + trans-Dec-2-enoyl-[acyl-carrier protein] -> Decanoyl-ACP (n-C10:0ACP) + NAD+  (cytosol)
   Genes: QA3_RS10685

94. 3-oxoacyl-[acyl-carrier-protein] synthase (n-C12:0) (3OAS120), EC 2.3.1.41
   Decanoyl-ACP (n-C10:0ACP) + H+ + Malonyl-[acyl-carrier protein] -> 3-Oxododecanoyl-[acyl-carrier protein] + acyl carrier protein + CO2  (cytosol)
   Genes: (QA3_RS10440 or QA3_RS10690) and QA3_RS10465

95. 3-oxoacyl-[acyl-carrier-protein] reductase (n-C12:0) (3OAR120), EC 1.1.1.100
   3-Oxododecanoyl-[acyl-carrier protein] + H+ + NADPH <-> (R)-3-Hydroxydodecanoyl-[acyl-carrier protein] + NADP+  (cytosol)
   Genes: QA3_RS10445

96. 3-hydroxyacyl-[acyl-carrier-protein] dehydratase (n-C12:0) (3HAD120), EC 4.2.1.59
   (R)-3-Hydroxydodecanoyl-[acyl-carrier protein] -> H2O + trans-Dodec-2-enoyl-[acyl-carrier protein]  (cytosol)

97. enoyl-[acyl-carrier-protein] reductase (NADH) (n-C12:0) (EAR120x), EC 1.3.1.9
   H+ + NADH + trans-Dodec-2-enoyl-[acyl-carrier protein] -> Dodecanoyl-ACP (n-C12:0ACP) + NAD+  (cytosol)
   Genes: QA3_RS10685

98. 3-oxoacyl-[acyl-carrier-protein] synthase (n-C14:0) (3OAS140), EC 2.3.1.41
   Dodecanoyl-ACP (n-C12:0ACP) + H+ + Malonyl-[acyl-carrier protein] -> 3-Oxotetradecanoyl-[acyl-carrier protein] + acyl carrier protein + CO2  (cytosol)
   Genes: (QA3_RS10690 or QA3_RS10440) and QA3_RS10465

99. 3-oxoacyl-[acyl-carrier-protein] reductase (n-C14:0) (3OAR140), EC 1.1.1.100
   3-Oxotetradecanoyl-[acyl-carrier protein] + H+ + NADPH <-> (R)-3-Hydroxytetradecanoyl-[acyl-carrier protein] + NADP+  (cytosol)
   Genes: QA3_RS10445

100. 3-hydroxyacyl-[acyl-carrier-protein] dehydratase (n-C14:0) (3HAD140), EC 4.2.1.59
   (R)-3-Hydroxytetradecanoyl-[acyl-carrier protein] -> H2O + trans-Tetradec-2-enoyl-[acyl-carrier protein]  (cytosol)

101. enoyl-[acyl-carrier-protein] reductase (NADH) (n-C14:0) (EAR140x), EC 1.3.1.9
   H+ + NADH + trans-Tetradec-2-enoyl-[acyl-carrier protein] -> Myristoyl-ACP (n-C14:0ACP) + NAD+  (cytosol)
   Genes: QA3_RS10685

102. 3-oxoacyl-[acyl-carrier-protein] synthase (n-C16:0) (3OAS160), EC 2.3.1.41
   H+ + Malonyl-[acyl-carrier protein] + Myristoyl-ACP (n-C14:0ACP) -> 3-Oxohexadecanoyl-[acyl-carrier protein] + acyl carrier protein + CO2  (cytosol)
   Genes: (QA3_RS10440 or QA3_RS10690) and QA3_RS10465

103. 3-oxoacyl-[acyl-carrier-protein] reductase (n-C16:0) (3OAR160), EC 1.1.1.100
   3-Oxohexadecanoyl-[acyl-carrier protein] + H+ + NADPH <-> R-3-hydroxypalmitoyl-[acyl-carrier protein] + NADP+  (cytosol)
   Genes: QA3_RS10445

104. 3-hydroxyacyl-[acyl-carrier-protein] dehydratase (n-C16:0) (3HAD160), EC 4.2.1.59
   R-3-hydroxypalmitoyl-[acyl-carrier protein] -> H2O + trans-Hexadec-2-enoyl-[acyl-carrier protein]  (cytosol)

105. enoyl-[acyl-carrier-protein] reductase (NADH) (n-C16:0) (EAR160x), EC 1.3.1.9
   H+ + NADH + trans-Hexadec-2-enoyl-[acyl-carrier protein] -> NAD+ + Palmitoyl-ACP (n-C16:0ACP)  (cytosol)
   Genes: QA3_RS10685

106. 3-oxoacyl-[acyl-carrier-protein] synthase (n-C18:0) (3OAS180), EC 2.3.1.41
   H+ + Malonyl-[acyl-carrier protein] + Palmitoyl-ACP (n-C16:0ACP) -> 3-Oxooctadecanoyl-[acyl-carrier protein] + acyl carrier protein + CO2  (cytosol)
   Genes: QA3_RS10465 and (QA3_RS10690 or QA3_RS10440)

107. 3-oxoacyl-[acyl-carrier-protein] reductase (n-C18:0) (3OAR180), EC 1.1.1.100
   3-Oxooctadecanoyl-[acyl-carrier protein] + H+ + NADPH <-> (R)-3-Hydroxyoctadecanoyl-[acyl-carrier protein] + NADP+  (cytosol)
   Genes: QA3_RS10445

108. 3-hydroxyacyl-[acyl-carrier-protein] dehydratase (n-C18:0) (3HAD180), EC 4.2.1.59
   (R)-3-Hydroxyoctadecanoyl-[acyl-carrier protein] -> H2O + trans-octadec-2-enoyl-[acyl-carrier protein]  (cytosol)

109. enoyl-[acyl-carrier-protein] reductase (NADH) (n-C18:0) (EAR180x), EC 1.3.1.9
   H+ + NADH + trans-octadec-2-enoyl-[acyl-carrier protein] -> NAD+ + Octadecanoyl-ACP (n-C18:0ACP)  (cytosol)
   Genes: QA3_RS10685